Porphyrin and chlorophyll metabolism in Yarrowia lipolytica
Subsystem of Genome-scale model of Yarrowia lipolytica W29 (yhong075-sketch/iyali26_gem), a genome-scale metabolic model of Yarrowia lipolytica. It holds 13 reactions and 14 genes.

1. 5-aminolevulinate synthase (R61), EC 2.3.1.37
   L-glycine + succinyl-CoA => CO2 + CoA + 5-aminolevulinate  (mitochondria)
   Genes: COBRAProtein62 [YALI1C07816g]

2. porphobilinogen synthase (R667), EC 4.2.1.24
   2 5-aminolevulinate => 2 H2O + porphobilinogen  (cytoplasm)
   Genes: YALI1_F27686g [YALI1F27686g]

3. hydroxymethylbilane synthase (R409), EC 2.5.1.61
   H2O + 4 porphobilinogen => 4 ammonium + preuroporphyrinogen + 8 H+_p+1  (cytoplasm)
   Genes: COBRAProtein436 [YALI1F34051g]

4. coproporphyrinogen oxidase (O2 required) (R240), EC 1.3.3.3
   4 H+_p+1 + oxygen + coproporphyrinogen III => 2 H2O + 2 CO2 + protoporphyrinogen  (cytoplasm)
   Genes: YALI1_E35410g [YALI1E35410g]

5. sirohydrochlorin dehydrogenase (R726), EC 1.3.1.76
   NAD + precorrin-2 + 7 H+_p+1 => NADH + sirohydrochlorin  (cytoplasm)
   Genes: COBRAProtein621 [YALI1E14153g]

6. sirohydrochlorin ferrochetalase (R727), EC 4.99.1.4
   sirohydrochlorin + iron_Fe => 3 H+_p+1 + siroheme  (cytoplasm)
   Genes: COBRAProtein621 [YALI1E14153g]

7. uroporphyrinogen-III synthase (R792), EC 4.2.1.75
   preuroporphyrinogen + 8 H+_p+1 => H2O + uroporphyrinogen III  (cytoplasm)
   Genes: YALI1_F13039g [YALI1F13039g]

8. uroporphyrinogen decarboxylase (uroporphyrinogen III) (R790), EC 4.1.1.37
   uroporphyrinogen III => 4 H+_p+1 + 4 CO2 + coproporphyrinogen III  (cytoplasm)
   Genes: YALI1_C02391g [YALI1C02391g]

9. uroporphyrinogen methyltransferase (R791), EC 2.1.1.107
   2 S-adenosyl-L-methionine + uroporphyrinogen III => 9 H+_p+1 + 2 S-adenosyl-L-homocysteine + precorrin-2  (cytoplasm)
   Genes: COBRAProtein660 [YALI1A01602g]

10. protoporphyrinogen oxidase (R674), EC 1.3.3.4
   3 oxygen + 2 protoporphyrinogen => 6 H2O + 2 protoporphyrin  (mitochondria)
   Genes: YALI1_D30196g [YALI1D30196g]

11. ferrochelatase (R302), EC 4.99.1.1, 4.98.1.1
   iron_Fe + protoporphyrin => 2 H+_p+1 + ferroheme b  (mitochondria)
   Genes: YALI1_F25924g [YALI1F25924g]

12. Heme O synthase (R384), EC 2.5.1.-, 2.5.1.141
   H2O + ferroheme b + farnesyl diphosphate + 5 H+_p+1 => diphosphate + heme o  (mitochondria)
   Genes: COBRAProtein413 [YALI1F31135g]

13. heme O monooxygenase (R383), EC 1.18.1.6
   NADH + oxygen + heme o => H2O + NAD + heme a + 2 H+_p+1  (mitochondria)
   Genes: YALI1_B19490g [YALI1B19490g] and YALI1_F32002g [YALI1F32002g] and YALI1_B03314g [YALI1B03314g]

Genes: COBRAProtein62, YALI1_E35410g, YALI1_F25924g, YALI1_B19490g, YALI1_F32002g, YALI1_B03314g, COBRAProtein413, COBRAProtein436, YALI1_F27686g, YALI1_D30196g, COBRAProtein621, YALI1_C02391g, COBRAProtein660, YALI1_F13039g